One subsystem of AGORA2 Enterococcus faecium E1627, a genome-scale metabolic model of Enterococcus faecium E1627, version 2.01: 5 reactions and 9 genes.

reaction | equation | compartment | EC | gene rule | PMID
3-Hydroxy-L-Tyrosine Carboxy-Lyase | L-dopa + H+ => CO2 + Dopamine | cytosol | 4.1.1.28 | 1138908.3.1355.peg or 1138908.3.1416.peg | -
prephenate dehydrogenase | NAD+ + Prephenate => 3-(4-hydroxyphenyl)pyruvate + CO2 + NADH | cytosol | 1.3.1.12 | 1138908.3.597_15.peg | -
Tyrosine Transaminase | 2-Oxoglutarate + L-tyrosine <=> 3-(4-hydroxyphenyl)pyruvate + L-glutamate | cytosol | 2.6.1.1, 2.6.1.5, 2.6.1.57, 2.6.1.9 | 1138908.3.1030_21.peg or 1138908.3.1213_21.peg or 1138908.3.1282_18.peg or 1138908.3.2013_21.peg or 1138908.3.860_21.peg | -
PrephenateNADP+ oxidoreductase(decarboxylating) | NADP+ + Prephenate => 3-(4-hydroxyphenyl)pyruvate + CO2 + NADPH | cytosol | 1.3.1.13 | OIS_RS08845 | -
L-Tyrosine Carboxy-Lyase | H+ + L-tyrosine => CO2 + Tyramine | cytosol | 4.1.1.25, 4.1.1.28 | 1138908.3.1355.peg or 1138908.3.1416.peg | -

Genes: 1138908.3.1355.peg, 1138908.3.1416.peg, 1138908.3.597_15.peg, OIS_RS08845, 1138908.3.1030_21.peg, 1138908.3.1213_21.peg, 1138908.3.1282_18.peg, 1138908.3.2013_21.peg, 1138908.3.860_21.peg

Subsystem: Tyrosine metabolism